RBC3P_PC (akey7/RBC-GEM-akey7): Purine metabolism
Organism: an organism or community that the file does not name
9 reactions and 8 genes.
The model file names no subsystems; reactions are grouped by the subsystem or pathway that their identifiers have in BiGG, VMH, KEGG or MetaCyc, so a group may be only a fragment of its pathway.

1. Adenylate kinase (AMP:ATP) (ADK1), EC 2.7.4.3
   AMP [cytosol] + ATP [cytosol] + 4.2735 enzyme_ADK1_fwd [protein compartment] <=> 2 ADP [cytosol] + 4.2735 enzyme_ADK1_rev [protein compartment]
   Genes: AK1
   Rhea 12973.0; KEGG R00127; MetaNetX MNXR95450

2. Adenine phosphoribosyltransferase (ADPT), EC 2.4.2.7
   Adenine [cytosol] + 5-Phospho-alpha-D-ribose 1-diphosphate [cytosol] + 4.2735 enzyme_ADPT_fwd [protein compartment] => AMP [cytosol] + Diphosphate [cytosol] + 4.2735 enzyme_ADPT_rev [protein compartment]
   Genes: APRT
   Rhea 16609.0; KEGG R00190; MetaNetX MNXR95482

3. Adenosine monophosphate deaminase (AMPDA), EC 3.5.4.17, 3.5.4.6
   AMP [cytosol] + H2O [cytosol] + H+ [cytosol] + 4.2735 enzyme_AMPDA_fwd [protein compartment] => IMP [cytosol] + Ammonium [cytosol] + 4.2735 enzyme_AMPDA_rev [protein compartment]
   Genes: AMPD3
   Rhea 14777.0; KEGG R00181; MetaNetX MNXR95824

4. 5'-nucleotidase (IMP) (NTDIMP), EC 3.1.3.5
   H2O [cytosol] + IMP [cytosol] + 4.2735 enzyme_NTDIMP_fwd [protein compartment] => Inosine [cytosol] + Orthophosphate [cytosol] + 4.2735 enzyme_NTDIMP_rev [protein compartment]
   Genes: NT5C2
   Rhea 27718.0; KEGG R01126; MetaNetX MNXR102030

5. Purine-nucleoside phosphorylase (inosine) (PUNP5), EC 2.4.2.1
   Inosine [cytosol] + Orthophosphate [cytosol] + 4.2735 enzyme_PUNP5_fwd [protein compartment] <=> Hypoxanthine [cytosol] + Alpha-D-Ribose 1-phosphate [cytosol] + 4.2735 enzyme_PUNP5_rev [protein compartment]
   Genes: PNP
   Rhea 27646.0; KEGG R01863; MetaNetX MNXR103347

6. Hypoxanthine phosphoribosyltransferase (Hypoxanthine) (HXPRT), EC 2.4.2.8
   Hypoxanthine [cytosol] + 5-Phospho-alpha-D-ribose 1-diphosphate [cytosol] + 4.2735 enzyme_HXPRT_fwd [protein compartment] => IMP [cytosol] + Diphosphate [cytosol] + 4.2735 enzyme_HXPRT_rev [protein compartment]
   Genes: HPRT1
   Rhea 17973.0; KEGG R01132; MetaNetX MNXR100752

7. 5'-nucleotidase (AMP) (NTDAMP), EC 3.1.3.5
   AMP [cytosol] + H2O [cytosol] + 4.2735 enzyme_NTDAMP_fwd [protein compartment] => Adenosine [cytosol] + Orthophosphate [cytosol] + 4.2735 enzyme_NTDAMP_rev [protein compartment]
   Genes: NT5C2
   Rhea 29375.0; KEGG R00183; MetaNetX MNXR102037

8. Adenosine deaminase (ADA), EC 3.5.4.4
   Adenosine [cytosol] + H2O [cytosol] + H+ [cytosol] + 4.2735 enzyme_ADA_fwd [protein compartment] => Inosine [cytosol] + Ammonium [cytosol] + 4.2735 enzyme_ADA_rev [protein compartment]
   Genes: ADA
   Rhea 24408.0; KEGG R01560; MetaNetX MNXR95432

9. Adenosine kinase (ADNK1), EC 2.7.1.20, 2.7.1.74
   Adenosine [cytosol] + ATP [cytosol] + 4.2735 enzyme_ADNK1_fwd [protein compartment] => ADP [cytosol] + AMP [cytosol] + H+ [cytosol] + 4.2735 enzyme_ADNK1_rev [protein compartment]
   Genes: ADK
   Rhea 20824.0; KEGG R00185; MetaNetX MNXR95456

Genes: ADA, AK1, ADK, APRT, AMPD3, HPRT1, NT5C2, PNP